AGORA2 Streptococcus agalactiae BSU450: Arginine and proline metabolism
Organism: Streptococcus agalactiae BSU450
18 reactions and 27 genes.

1. 1-Pyrroline-4-hydroxy-2-carboxylate aminohydrolase (decyclizing), EC 3.5.4.22
   1-Pyrroline-4-hydroxy-2-carboxylate + Water + proton ⇌ 2,5-Dioxopentanoate + Ammonium  (cytosol)
   Genes: SAG0094_RS117860

2. 5-deoxyadenosine nuclosidase
   5-Deoxyadenosine + Water → 5-deoxyribose + Adenine  (cytosol)

3. Adenosylmethionine Decarboxylase, EC 4.1.1.50
   S-Adenosyl-L-methionine + proton → S-Adenosylmethioninamine + Carbon dioxide  (cytosol)

4. L-Arginine:glycine amidinotransferase
   4-Aminobutanoate + L-arginine ⇌ 4-Guanidinobutanoate + Ornithine  (cytosol)
   Genes: SAG0094_RS117410 or SAG0094_RS116355 or fsa or SAG0094_RS115840

5. ornithine transaminase, EC 2.6.1.13
   2-Oxoglutarate + Ornithine → L-Glutamate 5-semialdehyde + L-glutamate  (cytosol)

6. glutamate 5-kinase, EC 2.7.2.11
   ATP + L-glutamate → ADP + L-Glutamate 5-phosphate  (cytosol)
   Genes: 1154825.3.987.peg

7. Arginine deiminase, EC 3.5.3.6
   L-arginine + Water → L-citrulline + Ammonium  (cytosol)
   Genes: (WP_000194840.1 or SAG0094_RS112680) or (WP_000194840.1 or SAG0094_RS112680)

8. Carbamate kinase, EC 2.7.2.2
   ATP + Carbon dioxide + Ammonium ⇌ ADP + Carbamoyl phosphate + 2 proton  (cytosol)
   Genes: arcC or SAG0094_RS119010 or SAG0094_RS112665 or WP_000237846.1

9. N-acetylornithine carbamoyltransferase, EC 2.1.3.9
   N(2)-acetyl-L-ornithine + Carbamoyl phosphate → N-Acetyl-L-citrulline + hydrogenphosphate  (cytosol)
   Genes: tkt or WP_000141743.1 or SAG0094_RS117405 or QOR44_RS01285 or SAG0094_RS115585 or QOR44_RS01290

10. Creatinine iminohydrolase
   creatinine + Water + proton ⇌ N-Methylhydantoin + Ammonium  (cytosol)
   Genes: SAG0094_RS117850

11. L-Erythro-4-Hydroxyglutamate:2-Oxoglutarate Aminotransferase, EC 2.6.1.1
   2-Oxoglutarate + erythro-4-hydroxy-L-glutamate(1-) → 4-hydroxy-2-oxoglutarate(2-) + L-glutamate  (cytosol)
   Genes: SAG0094_RS116025 or QOR44_RS02875

12. 2-dehydro-3-deoxy-phosphogluconate aldolase, EC 4.1.2.14
   4-hydroxy-2-oxoglutarate(2-) ⇌ glyoxylate + Pyruvate  (cytosol)
   Genes: (SAG0094_RS118085 and SAG0094_RS118085) or SAG0094_RS118085

13. gamma-glutamyl-gamma aminobutyric acid dehydrogenase, EC 1.2.1.-
   gamma-glutamyl-gamma-butyraldehyde + Water + Nicotinamide adenine dinucleotide phosphate ⇌ gamma-glutamyl-gamma aminobutyric acid + 2 proton + Nicotinamide adenine dinucleotide phosphate - reduced  (cytosol)
   Genes: SAG0094_RS119925 or WP_000542450.1

14. Gamma-glutamyl-gamma aminobutyric acid dehydrogenase, NAD, EC 1.2.1.-
   gamma-glutamyl-gamma-butyraldehyde + Water + Nicotinamide adenine dinucleotide ⇌ gamma-glutamyl-gamma aminobutyric acid + 2 proton + Nicotinamide adenine dinucleotide - reduced  (cytosol)
   Genes: SAG0094_RS119925 or WP_000542450.1

15. methylthioadenosine nucleosidase, EC 3.2.2.16
   5-Methylthioadenosine + Water → 5-Methylthio-D-ribose + Adenine  (cytosol)
   Genes: SAG0094_RS112990 and SAG0094_RS112990

16. L-ProlineNADP+ 5-oxidoreductase, EC 1.5.1.2
   Nicotinamide adenine dinucleotide phosphate + L-proline ⇌ 1-Pyrroline-5-carboxylate + 2 proton + Nicotinamide adenine dinucleotide phosphate - reduced  (cytosol)
   Genes: SAG0094_RS114795 or WP_001865901.1

17. L-ProlineNAD+ 5-Oxidoreductase, EC 1.5.1.2, 1.5.99.8
   Nicotinamide adenine dinucleotide + L-proline → 1-Pyrroline-5-carboxylate + 2 proton + Nicotinamide adenine dinucleotide - reduced  (cytosol)
   Genes: SAG0094_RS114795 or WP_001865901.1

18. Succinylarginine dihydrolase, EC 2.6.1.69
   2 Water + 2 proton + N2-Succinyl-L-arginine → Carbon dioxide + 2 Ammonium + N2-Succinyl-L-ornithine  (cytosol)
   Genes: WP_000194840.1 or SAG0094_RS112680

Genes: SAG0094_RS117860, tkt, WP_000141743.1, SAG0094_RS117405, QOR44_RS01285, SAG0094_RS115585, QOR44_RS01290, SAG0094_RS117410, SAG0094_RS116355, fsa, SAG0094_RS115840, WP_000194840.1, SAG0094_RS112680, arcC, SAG0094_RS119010, SAG0094_RS112665, WP_000237846.1, SAG0094_RS117850, SAG0094_RS118085, SAG0094_RS116025, QOR44_RS02875, SAG0094_RS119925, WP_000542450.1, 1154825.3.987.peg, SAG0094_RS112990, SAG0094_RS114795, WP_001865901.1